One subsystem of Model Exported from COBRA Toolbox (hongzhonglu/yeast_GEM_multi_omics_analysis), a genome-scale metabolic model of Saccharomyces cerevisiae S288C: 9 reactions and 7 genes.

- H+ + indol-3-ylacetaldehyde + NADH => NAD + tryptophol in the cytoplasm. aldehyde dehydrogenase (tryptophol, NAD), encoded by ADH5 [YBR145W] or SFA1 [YDL168W] or ADH1 [YOL086C].
- H+ + indol-3-ylacetaldehyde + NADH => NAD + tryptophol in the cytoplasm. aldehyde dehydrogenase (tryptophol, NAD), encoded by ADH4 [YGL256W] or ADH3 [YMR083W].
- 3-(4-hydroxyphenyl)pyruvate + L-glutamate <=> 2-oxoglutarate + L-tyrosine in the cytoplasm. tyrosine transaminase, encoded by ARO8 [YGL202W].
- 3-(4-hydroxyphenyl)pyruvate + L-glutamate => 2-oxoglutarate + L-tyrosine in the cytoplasm. tyrosine transaminase, encoded by AAT2 [YLR027C].
- H2O + O(4)-phospho-L-tyrosine => L-tyrosine + phosphate in the cytoplasm. acid phosphatase / phosphotransferase, no gene assigned.
- 3-(4-hydroxyphenyl)pyruvate + oxygen => CO2 + homogentisate in the cytoplasm. 4-Hydroxyphenylpyruvate:oxygen oxidoreductase (hydroxylating,decarboxylating), no gene assigned.
- oxygen + homogentisate => H+ + 4-maleylacetoacetate in the cytoplasm. Homogentisate:oxygen 1,2-oxidoreductase (decyclizing), no gene assigned.
- 4-maleylacetoacetate => 4-fumarylacetoacetate in the cytoplasm. 4-Maleylacetoacetate cis-trans-isomerase, no gene assigned.
- H2O + 4-fumarylacetoacetate => fumarate + H+ + acetoacetate in the cytoplasm. 4-fumarylacetoacetate fumarylhydrolase, no gene assigned.

Genes: ADH5, SFA1, ADH1, ADH4, ADH3, ARO8, AAT2

Subsystem: Tyrosine metabolism